Fatty acid elongation in Pseudomonas aeruginosa
Subsystem of Pseudomonas_aeruginosa_F23197_SEED_model (liaochen1988/Source_code_for_Pseudomonas_Metabolomics_Paper), a genome-scale metabolic model of Pseudomonas aeruginosa. It holds 19 reactions and 18 genes.
The model file names no subsystems; reactions are grouped by the subsystem or pathway that their identifiers have in BiGG, VMH, KEGG or MetaCyc, so a group may be only a fragment of its pathway.

reaction | equation | compartment | EC | gene rule | PMID
(S)-3-Hydroxyhexadecanoyl-CoA:NAD+ oxidoreductase | NAD + (S)-3-Hydroxyhexadecanoyl-CoA <-> NADH + H+ + 3-Oxopalmitoyl-CoA | cytosol_0 | 1.1.1.211, 1.1.1.35 | (unknown gene and (fig|287.6611.peg.3484 or fig|287.6611.peg.2005 or fig|287.6611.peg.2574 or fig|287.6611.peg.5707 or fig|287.6611.peg.3596)) or (fig|287.6611.peg.2574 or fig|287.6611.peg.5707 or fig|287.6611.peg.3596 or fig|287.6611.peg.2005 or fig|287.6611.peg.3484) | -
myristoyl-CoA:acetylCoA C-myristoyltransferase | Acetyl-CoA + Myristoyl-CoA <-> CoA + 3-Oxopalmitoyl-CoA | cytosol_0 | 2.3.1.155, 2.3.1.16 | fig|287.6611.peg.2575 or fig|287.6611.peg.5282 or fig|287.6611.peg.1552 or fig|287.6611.peg.1079 or fig|287.6611.peg.2006 or fig|287.6611.peg.3485 | -
Hexanoyl-CoA:acetyl-CoA C-acyltransferase | Acetyl-CoA + Hexanoyl-CoA <-> CoA + 3-Oxooctanoyl-CoA | cytosol_0 | 2.3.1.16 | fig|287.6611.peg.2575 or fig|287.6611.peg.5282 or fig|287.6611.peg.1552 or fig|287.6611.peg.1079 or fig|287.6611.peg.2006 or fig|287.6611.peg.3485 | -
(S)-Hydroxyoctanoyl-CoA:NAD+ oxidoreductase | NAD + (S)-Hydroxyoctanoyl-CoA <-> NADH + H+ + 3-Oxooctanoyl-CoA | cytosol_0 | 1.1.1.211, 1.1.1.35 | ((fig|287.6611.peg.3484 or fig|287.6611.peg.2005 or fig|287.6611.peg.3596 or fig|287.6611.peg.5707 or fig|287.6611.peg.2574) and unknown gene) or (fig|287.6611.peg.2005 or fig|287.6611.peg.5707 or fig|287.6611.peg.3596 or fig|287.6611.peg.2574 or fig|287.6611.peg.3484) | -
(S)-Hydroxydecanoyl-CoA hydro-lyase | (S)-Hydroxydecanoyl-CoA <-> H2O + (2E)-Decenoyl-CoA | cytosol_0 | 4.2.1.17, 4.2.1.74 | fig|287.6611.peg.2318 or fig|287.6611.peg.4235 or fig|287.6611.peg.5707 or fig|287.6611.peg.3484 or fig|287.6611.peg.2186 or fig|287.6611.peg.4684 or fig|287.6611.peg.2005 or fig|287.6611.peg.1580 | -
(S)-3-Hydroxydodecanoyl-CoA hydro-lyase | (S)-3-Hydroxydodecanoyl-CoA <-> H2O + (2E)-Dodecenoyl-CoA | cytosol_0 | 4.2.1.17, 4.2.1.74 | fig|287.6611.peg.3484 or fig|287.6611.peg.2186 or fig|287.6611.peg.1580 or fig|287.6611.peg.4684 or fig|287.6611.peg.2005 or fig|287.6611.peg.4235 or fig|287.6611.peg.2318 or fig|287.6611.peg.5707 | -
(S)-3-Hydroxytetradecanoyl-CoA:NAD+ oxidoreductase | NAD + (S)-3-Hydroxytetradecanoyl-CoA <-> NADH + H+ + 3-Oxotetradecanoyl-CoA | cytosol_0 | 1.1.1.211, 1.1.1.35 | ((fig|287.6611.peg.3484 or fig|287.6611.peg.3596 or fig|287.6611.peg.5707 or fig|287.6611.peg.2574 or fig|287.6611.peg.2005) and unknown gene) or (fig|287.6611.peg.3484 or fig|287.6611.peg.5707 or fig|287.6611.peg.3596 or fig|287.6611.peg.2574 or fig|287.6611.peg.2005) | -
Lauroyl-CoA:acetyl-CoA C-acyltransferase | Acetyl-CoA + Lauroyl-CoA <-> CoA + 3-Oxotetradecanoyl-CoA | cytosol_0 | 2.3.1.16 | fig|287.6611.peg.1079 or fig|287.6611.peg.1552 or fig|287.6611.peg.3485 or fig|287.6611.peg.2006 or fig|287.6611.peg.2575 or fig|287.6611.peg.5282 | -
(S)-3-Hydroxyhexadecanoyl-CoA hydro-lyase | (S)-3-Hydroxyhexadecanoyl-CoA <-> H2O + (2E)-Hexadecenoyl-CoA | cytosol_0 | 4.2.1.17, 4.2.1.74 | fig|287.6611.peg.2005 or fig|287.6611.peg.4684 or fig|287.6611.peg.1580 or fig|287.6611.peg.2186 or fig|287.6611.peg.3484 or fig|287.6611.peg.5707 or fig|287.6611.peg.4235 or fig|287.6611.peg.2318 | -
(S)-Hydroxydecanoyl-CoA:NAD+ oxidoreductase | NAD + (S)-Hydroxydecanoyl-CoA <-> NADH + H+ + 3-Oxodecanoyl-CoA | cytosol_0 | 1.1.1.211, 1.1.1.35 | (unknown gene and (fig|287.6611.peg.3484 or fig|287.6611.peg.5707 or fig|287.6611.peg.3596 or fig|287.6611.peg.2574 or fig|287.6611.peg.2005)) or (fig|287.6611.peg.2574 or fig|287.6611.peg.5707 or fig|287.6611.peg.3596 or fig|287.6611.peg.2005 or fig|287.6611.peg.3484) | -
Octanoyl-CoA:acetyl-CoA C-acyltransferase | Acetyl-CoA + Octanoyl-CoA <-> CoA + 3-Oxodecanoyl-CoA | cytosol_0 | 2.3.1.16 | fig|287.6611.peg.5282 or fig|287.6611.peg.2575 or fig|287.6611.peg.3485 or fig|287.6611.peg.2006 or fig|287.6611.peg.1079 or fig|287.6611.peg.1552 | -
(S)-Hydroxyoctanoyl-CoA hydro-lyase | (S)-Hydroxyoctanoyl-CoA <-> H2O + (2E)-Octenoyl-CoA | cytosol_0 | 4.2.1.17, 4.2.1.74 | fig|287.6611.peg.5707 or fig|287.6611.peg.2318 or fig|287.6611.peg.4235 or fig|287.6611.peg.4684 or fig|287.6611.peg.1580 or fig|287.6611.peg.2005 or fig|287.6611.peg.3484 or fig|287.6611.peg.2186 | -
Decanoyl-CoA:acetyl-CoA C-acyltransferase | Acetyl-CoA + Decanoyl-CoA <-> CoA + 3-Oxododecanoyl-CoA | cytosol_0 | 2.3.1.16 | fig|287.6611.peg.2575 or fig|287.6611.peg.5282 or fig|287.6611.peg.1552 or fig|287.6611.peg.1079 or fig|287.6611.peg.2006 or fig|287.6611.peg.3485 | -
(S)-3-Hydroxydodecanoyl-CoA:NAD+ oxidoreductase | NAD + (S)-3-Hydroxydodecanoyl-CoA <-> NADH + H+ + 3-Oxododecanoyl-CoA | cytosol_0 | 1.1.1.211, 1.1.1.35 | ((fig|287.6611.peg.2005 or fig|287.6611.peg.2574 or fig|287.6611.peg.5707 or fig|287.6611.peg.3596 or fig|287.6611.peg.3484) and unknown gene) or (fig|287.6611.peg.3484 or fig|287.6611.peg.5707 or fig|287.6611.peg.3596 or fig|287.6611.peg.2574 or fig|287.6611.peg.2005) | -
(3S)-3-Hydroxyacyl-CoA:NAD+ oxidoreductase | NAD + (S)-3-Hydroxyacyl-CoA <-> NADH + H+ + 3-Oxoacyl-CoA | cytosol_0 | 1.1.1.-, 1.1.1.211, 1.1.1.35 | fig|287.6611.peg.2005 or fig|287.6611.peg.3596 or fig|287.6611.peg.5707 or fig|287.6611.peg.2574 or fig|287.6611.peg.3484 | -
(S)-Hydroxyhexanoyl-CoA:NAD+ oxidoreductase | NAD + (S)-Hydroxyhexanoyl-CoA <-> NADH + H+ + 3-Oxohexanoyl-CoA | cytosol_0 | 1.1.1.211, 1.1.1.35 | (unknown gene and (fig|287.6611.peg.3484 or fig|287.6611.peg.2005 or fig|287.6611.peg.5707 or fig|287.6611.peg.3596 or fig|287.6611.peg.2574)) or (fig|287.6611.peg.3484 or fig|287.6611.peg.3596 or fig|287.6611.peg.5707 or fig|287.6611.peg.2574 or fig|287.6611.peg.2005) | -
butanoyl CoA acetyl CoA C butanoyltransferase | Acetyl-CoA + Butyryl-CoA <-> CoA + 3-Oxohexanoyl-CoA | cytosol_0 | 2.3.1.16, 2.3.1.9 | (fig|287.6611.peg.2006 or fig|287.6611.peg.3485 or fig|287.6611.peg.1552 or fig|287.6611.peg.1079 or fig|287.6611.peg.5282 or fig|287.6611.peg.2575) or (fig|287.6611.peg.2575 or fig|287.6611.peg.1428 or fig|287.6611.peg.3199 or fig|287.6611.peg.3485 or fig|287.6611.peg.1079 or fig|287.6611.peg.1552) | -
(S)-3-Hydroxytetradecanoyl-CoA hydro-lyase | (S)-3-Hydroxytetradecanoyl-CoA <-> H2O + (2E)-Tetradecenoyl-CoA | cytosol_0 | 4.2.1.17, 4.2.1.74 | fig|287.6611.peg.3484 or fig|287.6611.peg.2186 or fig|287.6611.peg.1580 or fig|287.6611.peg.4684 or fig|287.6611.peg.2005 or fig|287.6611.peg.4235 or fig|287.6611.peg.2318 or fig|287.6611.peg.5707 | -
(S)-Hydroxyhexanoyl-CoA hydro-lyase | (S)-Hydroxyhexanoyl-CoA -> (2E)-Hexenoyl-CoA + H2O | cytosol_0 | 4.2.1.-, 4.2.1.17, 4.2.1.74 | unknown gene | -